HOT1A3_NCBI_EC_numbers_nogap_model_SEED_model (wosnat/HOT1A3-model): molybdenum cofactor biosynthesis
Organism: an organism or community that the file does not name
3 reactions and 3 genes.
The model file names no subsystems; reactions are grouped by the subsystem or pathway that their identifiers have in BiGG, VMH, KEGG or MetaCyc, so a group may be only a fragment of its pathway.

1. rxn45425_c0, EC 4.1.99.22
   S-Adenosyl-L-methionine + GTP + A(H2) <=> L-Methionine + H+ + 5'-Deoxyadenosine + an oxidized electron carrier + (8S)-3',8-cyclo-7,8-dihydroguanosine 5'-triphosphate  (cytosol_0)
   Genes: ACZ81_RS06750

2. rxn45996_c0, EC 4.6.1.17
   H2O + (8S)-3',8-cyclo-7,8-dihydroguanosine 5'-triphosphate <=> PPi + 8-amino-2,12,12-trihydroxy-4,4a,5a,6,9,10,11,11a,12,12a-decahydro-[1,3,2]dioxaphosphinino[4',5':5,6]pyrano[3,2-g]pteridine 2-oxide  (cytosol_0)
   Genes: ACZ81_RS11355

3. IscS (rxn26037_c0), EC 2.8.1.7
   L-Cysteine + -Cys- <=> L-Alanine + 3-disulfanylalanine residue  (cytosol_0)
   Genes: ACZ81_RS13535

Genes: ACZ81_RS06750, ACZ81_RS11355, ACZ81_RS13535